Metabolic pathways - Candidatus Promineifilum breve (part 1 of 7)
KEGG pathway pbf01100
Organism: Candidatus Promineifilum breve (Prokaryotes > Bacteria > Chloroflexota > Promineifilum)
Projected from a reference pathway through KEGG orthologs, so not all of it need apply to this organism.
Class: Pathway map

beta-Oxidation (module M00087, complete in this genome):
(1) Palmitoyl-CoA <=> trans-Hexadec-2-enoyl-CoA. Palmitoyl-CoA + FAD <=> trans-Hexadec-2-enoyl-CoA + FADH2 (R01279, EC 1.3.8.7). Catalysed by acyl-CoA dehydrogenase: CFX0092_A0394, CFX0092_A0395, CFX0092_A1261, CFX0092_A3243, mmgC (CFX0092_A3288).
(2) trans-Hexadec-2-enoyl-CoA <=> (S)-3-Hydroxyhexadecanoyl-CoA. (S)-3-Hydroxyhexadecanoyl-CoA <=> trans-Hexadec-2-enoyl-CoA + H2O (R04738, EC 4.2.1.17). Catalysed by enoyl-CoA hydratase: fadB (CFX0092_A2713).
(3) (S)-3-Hydroxyhexadecanoyl-CoA <=> 3-Oxopalmitoyl-CoA. (S)-3-Hydroxyhexadecanoyl-CoA + NAD+ <=> 3-Oxopalmitoyl-CoA + NADH + H+ (R04737, EC 1.1.1.35). Catalysed by 3-hydroxyacyl-CoA dehydrogenase: fadN (CFX0092_A0393).
(4) 3-Oxopalmitoyl-CoA <=> Tetradecanoyl-CoA + Acetyl-CoA. Tetradecanoyl-CoA + Acetyl-CoA <=> CoA + 3-Oxopalmitoyl-CoA (R03991, EC 2.3.1.16). Catalysed by acetyl-CoA acyltransferase: fadA (CFX0092_A0392).
(5) Tetradecanoyl-CoA <=> trans-Tetradec-2-enoyl-CoA. Tetradecanoyl-CoA + FAD <=> trans-Tetradec-2-enoyl-CoA + FADH2 (R03990, EC 1.3.8.7). Catalysed by acyl-CoA dehydrogenase: CFX0092_A0394, CFX0092_A0395, CFX0092_A1261, CFX0092_A3243, mmgC.
(6) trans-Tetradec-2-enoyl-CoA <=> (S)-3-Hydroxytetradecanoyl-CoA. (S)-3-Hydroxytetradecanoyl-CoA <=> trans-Tetradec-2-enoyl-CoA + H2O (R04740, EC 4.2.1.17). Catalysed by enoyl-CoA hydratase: fadB.
(7) (S)-3-Hydroxytetradecanoyl-CoA <=> 3-Oxotetradecanoyl-CoA. (S)-3-Hydroxytetradecanoyl-CoA + NAD+ <=> 3-Oxotetradecanoyl-CoA + NADH (R04739, EC 1.1.1.35). Catalysed by 3-hydroxyacyl-CoA dehydrogenase: fadN.
(8) 3-Oxotetradecanoyl-CoA <=> Lauroyl-CoA + Acetyl-CoA. Lauroyl-CoA + Acetyl-CoA <=> CoA + 3-Oxotetradecanoyl-CoA (R03858, EC 2.3.1.16). Catalysed by acetyl-CoA acyltransferase: fadA.
(9) Lauroyl-CoA <=> 2-trans-Dodecenoyl-CoA. Lauroyl-CoA + FAD <=> 2-trans-Dodecenoyl-CoA + FADH2 (R03857, EC 1.3.8.7). Catalysed by acyl-CoA dehydrogenase: CFX0092_A0394, CFX0092_A0395, CFX0092_A1261, CFX0092_A3243, mmgC.
(10) 2-trans-Dodecenoyl-CoA <=> (S)-3-Hydroxydodecanoyl-CoA. (S)-3-Hydroxydodecanoyl-CoA <=> 2-trans-Dodecenoyl-CoA + H2O (R04170, EC 4.2.1.17). Catalysed by enoyl-CoA hydratase: fadB.
(11) (S)-3-Hydroxydodecanoyl-CoA <=> 3-Oxododecanoyl-CoA. (S)-3-Hydroxydodecanoyl-CoA + NAD+ <=> 3-Oxododecanoyl-CoA + NADH + H+ (R04741, EC 1.1.1.35). Catalysed by 3-hydroxyacyl-CoA dehydrogenase: fadN.
(12) 3-Oxododecanoyl-CoA <=> Decanoyl-CoA + Acetyl-CoA. Decanoyl-CoA + Acetyl-CoA <=> CoA + 3-Oxododecanoyl-CoA (R04742, EC 2.3.1.16). Catalysed by acetyl-CoA acyltransferase: fadA.
(13) Decanoyl-CoA <=> trans-Dec-2-enoyl-CoA. Decanoyl-CoA + FAD <=> trans-Dec-2-enoyl-CoA + FADH2 (R04754, EC 1.3.8.7). Catalysed by acyl-CoA dehydrogenase: CFX0092_A0394, CFX0092_A0395, CFX0092_A1261, CFX0092_A3243, mmgC.
(14) trans-Dec-2-enoyl-CoA <=> (S)-Hydroxydecanoyl-CoA. (S)-Hydroxydecanoyl-CoA <=> trans-Dec-2-enoyl-CoA + H2O (R04744, EC 4.2.1.17). Catalysed by enoyl-CoA hydratase: fadB.
(15) (S)-Hydroxydecanoyl-CoA <=> 3-Oxodecanoyl-CoA. (S)-Hydroxydecanoyl-CoA + NAD+ <=> 3-Oxodecanoyl-CoA + NADH + H+ (R04743, EC 1.1.1.35). Catalysed by 3-hydroxyacyl-CoA dehydrogenase: fadN.
(16) 3-Oxodecanoyl-CoA <=> Octanoyl-CoA + Acetyl-CoA. Octanoyl-CoA + Acetyl-CoA <=> CoA + 3-Oxodecanoyl-CoA (R03778, EC 2.3.1.16). Catalysed by acetyl-CoA acyltransferase: fadA.
(17) Octanoyl-CoA <=> trans-Oct-2-enoyl-CoA. Octanoyl-CoA + FAD <=> trans-Oct-2-enoyl-CoA + FADH2 (R03777, EC 1.3.8.7). Catalysed by acyl-CoA dehydrogenase: CFX0092_A0394, CFX0092_A0395, CFX0092_A1261, CFX0092_A3243, mmgC.
(18) trans-Oct-2-enoyl-CoA <=> (S)-3-Hydroxyoctanoyl-CoA. (S)-3-Hydroxyoctanoyl-CoA <=> trans-Oct-2-enoyl-CoA + H2O (R04746, EC 4.2.1.17). Catalysed by enoyl-CoA hydratase: fadB.
(19) (S)-3-Hydroxyoctanoyl-CoA <=> 3-Oxooctanoyl-CoA. (S)-3-Hydroxyoctanoyl-CoA + NAD+ <=> 3-Oxooctanoyl-CoA + NADH + H+ (R04745, EC 1.1.1.35). Catalysed by 3-hydroxyacyl-CoA dehydrogenase: fadN.
(20) 3-Oxooctanoyl-CoA <=> Hexanoyl-CoA + Acetyl-CoA. Hexanoyl-CoA + Acetyl-CoA <=> CoA + 3-Oxooctanoyl-CoA (R04747, EC 2.3.1.16). Catalysed by acetyl-CoA acyltransferase: fadA.
(21) Hexanoyl-CoA <=> trans-Hex-2-enoyl-CoA. Hexanoyl-CoA + FAD <=> trans-Hex-2-enoyl-CoA + FADH2 (R04751, EC 1.3.8.7). Catalysed by acyl-CoA dehydrogenase: CFX0092_A0394, CFX0092_A0395, CFX0092_A1261, CFX0092_A3243, mmgC.
(22) trans-Hex-2-enoyl-CoA <=> (S)-Hydroxyhexanoyl-CoA. (S)-Hydroxyhexanoyl-CoA <=> trans-Hex-2-enoyl-CoA + H2O (R04749, EC 4.2.1.17). Catalysed by enoyl-CoA hydratase: fadB.
(23) (S)-Hydroxyhexanoyl-CoA <=> 3-Oxohexanoyl-CoA. (S)-Hydroxyhexanoyl-CoA + NAD+ <=> 3-Oxohexanoyl-CoA + NADH + H+ (R04748, EC 1.1.1.35). Catalysed by 3-hydroxyacyl-CoA dehydrogenase: fadN.
(24) 3-Oxohexanoyl-CoA <=> Butanoyl-CoA + Acetyl-CoA. Acetyl-CoA + Butanoyl-CoA <=> CoA + 3-Oxohexanoyl-CoA (R01177, EC 2.3.1.16, 2.3.1.9). Catalysed by acetyl-CoA C-acetyltransferase: CFX0092_A1205, CFX0092_A1658, fadA (CFX0092_A2260), CFX0092_B0457; acetyl-CoA acyltransferase: fadA.
(25) Butanoyl-CoA <=> Crotonoyl-CoA. Butanoyl-CoA + FAD <=> FADH2 + Crotonoyl-CoA (R01175, EC 1.3.8.7). Catalysed by acyl-CoA dehydrogenase: CFX0092_A0394, CFX0092_A0395, CFX0092_A1261, CFX0092_A3243, mmgC.
(26) Crotonoyl-CoA <=> (S)-3-Hydroxybutanoyl-CoA. (S)-3-Hydroxybutanoyl-CoA <=> Crotonoyl-CoA + H2O (R03026, EC 4.2.1.150, 4.2.1.17). Catalysed by enoyl-CoA hydratase: fadB; short-chain-enoyl-CoA hydratase: CFX0092_A2840.
(27) (S)-3-Hydroxybutanoyl-CoA <=> Acetoacetyl-CoA. (S)-3-Hydroxybutanoyl-CoA + NAD+ <=> Acetoacetyl-CoA + NADH + H+ (R01975, EC 1.1.1.35). Catalysed by 3-hydroxyacyl-CoA dehydrogenase: fadN.
(28) Acetoacetyl-CoA <=> Acetyl-CoA. 2 Acetyl-CoA <=> CoA + Acetoacetyl-CoA (R00238, EC 2.3.1.16, 2.3.1.9). Catalysed by acetyl-CoA C-acetyltransferase: CFX0092_A1205, CFX0092_A1658, fadA, CFX0092_B0457; acetyl-CoA acyltransferase: fadA.

Citrate cycle (TCA cycle, Krebs cycle) (module M00009, complete in this genome):
(1) Acetyl-CoA + Oxaloacetate <=> Citrate. Citrate + CoA <=> Acetyl-CoA + H2O + Oxaloacetate (R00351, EC 2.3.3.1). Catalysed by citrate synthase: citZ (CFX0092_A0247).
(2) Citrate <=> Isocitrate. Citrate <=> cis-Aconitate + H2O (R01325, EC 4.2.1.3). Catalysed by aconitate hydratase: acnA (CFX0092_A0816). Then: Isocitrate <=> cis-Aconitate + H2O (R01900, EC 4.2.1.3). Catalysed by aconitate hydratase: acnA. Alternatively: Citrate <=> Isocitrate (R01324, EC 4.2.1.3). Catalysed by aconitate hydratase: acnA.
(3) Isocitrate <=> 2-Oxoglutarate. Isocitrate + NADP+ <=> Oxalosuccinate + NADPH + H+ (R01899, EC 1.1.1.42). Catalysed by isocitrate dehydrogenase: icd (CFX0092_A1604). Then: Oxalosuccinate <=> 2-Oxoglutarate + CO2 (R00268, EC 1.1.1.42). Catalysed by isocitrate dehydrogenase: icd. Alternatively: Isocitrate + NADP+ <=> 2-Oxoglutarate + CO2 + NADPH + H+ (R00267, EC 1.1.1.42). Catalysed by isocitrate dehydrogenase: icd. Alternatively: Isocitrate + NAD+ <=> 2-Oxoglutarate + CO2 + NADH + H+ (R00709, EC 1.1.1.41). Catalysed by isocitrate dehydrogenase (NAD+): CFX0092_A3106.
(4) 2-Oxoglutarate + Enzyme N6-(lipoyl)lysine => [Dihydrolipoyllysine-residue succinyltransferase] S-succinyldihydrolipoyllysine. 2-Oxoglutarate + Thiamin diphosphate <=> 3-Carboxy-1-hydroxypropyl-ThPP + CO2 (R00621, EC 1.2.4.2). Catalysed by 2-oxoglutarate dehydrogenase E1 component: sucA (CFX0092_A3653). Then: 3-Carboxy-1-hydroxypropyl-ThPP + Enzyme N6-(lipoyl)lysine <=> [Dihydrolipoyllysine-residue succinyltransferase] S-succinyldihydrolipoyllysine + Thiamin diphosphate (R03316, EC 1.2.4.2). Catalysed by 2-oxoglutarate dehydrogenase E1 component: sucA. Alternatively: 2-Oxoglutarate + Enzyme N6-(lipoyl)lysine <=> [Dihydrolipoyllysine-residue succinyltransferase] S-succinyldihydrolipoyllysine + CO2 (R01700, EC 1.2.4.2). Catalysed by 2-oxoglutarate dehydrogenase E1 component: sucA.
(5) [Dihydrolipoyllysine-residue succinyltransferase] S-succinyldihydrolipoyllysine => Succinyl-CoA + Enzyme N6-(dihydrolipoyl)lysine. Succinyl-CoA + Enzyme N6-(dihydrolipoyl)lysine <=> CoA + [Dihydrolipoyllysine-residue succinyltransferase] S-succinyldihydrolipoyllysine (R02570, EC 2.3.1.61). Catalysed by 2-oxoglutarate dehydrogenase E2 component (dihydrolipoamide succinyltransferase): sucB (CFX0092_A3652).
(6) Enzyme N6-(dihydrolipoyl)lysine <=> Enzyme N6-(lipoyl)lysine. Enzyme N6-(dihydrolipoyl)lysine + NAD+ <=> Enzyme N6-(lipoyl)lysine + NADH + H+ (R07618, EC 1.8.1.4). Catalysed by dihydrolipoyl dehydrogenase: lpd (CFX0092_A1710).
  Alternative to steps 4-5: 2-Oxoglutarate <=> Succinyl-CoA. 2 Reduced ferredoxin + Succinyl-CoA + CO2 + 2 H+ <=> 2 Oxidized ferredoxin + 2-Oxoglutarate + CoA (R01197, EC 1.2.7.11, 1.2.7.3). Catalysed by 2-oxoglutarate/2-oxoacid ferredoxin oxidoreductase subunit alpha: vorB (CFX0092_A0464), korA (CFX0092_A1555), CFX0092_A1558; 2-oxoglutarate/2-oxoacid ferredoxin oxidoreductase subunit beta: CFX0092_A0465, korB (CFX0092_A1556), CFX0092_A1559; 2-oxoglutarate ferredoxin oxidoreductase subunit delta: CFX0092_A0463; 2-oxoglutarate ferredoxin oxidoreductase subunit gamma: CFX0092_A0467.
(7) Succinyl-CoA <=> Succinate. ATP + Succinate + CoA <=> ADP + Orthophosphate + Succinyl-CoA (R00405, EC 6.2.1.5). Catalysed by succinyl-CoA synthetase alpha subunit: sucD (CFX0092_A0667); succinyl-CoA synthetase beta subunit: sucC (CFX0092_A0668).
(8) Succinate <=> Fumarate. Quinone + Succinate <=> Hydroquinone + Fumarate (R02164, EC 1.3.5.1). Catalysed by succinate dehydrogenase flavoprotein subunit: sdhA (CFX0092_A0565); succinate dehydrogenase iron-sulfur subunit: sdhB (CFX0092_A0566), CFX0092_A1888; succinate dehydrogenase cytochrome b subunit: CFX0092_A0563, CFX0092_A1889; succinate dehydrogenase membrane anchor subunit: CFX0092_A0564, CFX0092_A1890.
(9) Fumarate <=> (S)-Malate. (S)-Malate <=> Fumarate + H2O (R01082, EC 4.2.1.2). Catalysed by fumarate hydratase, class II: CFX0092_A1410.
(10) (S)-Malate <=> Oxaloacetate. (S)-Malate + NAD+ <=> Oxaloacetate + NADH + H+ (R00342, EC 1.1.1.37). Catalysed by malate dehydrogenase: mdh (CFX0092_A1712).

Pentose phosphate pathway (Pentose phosphate cycle) (module M00004, complete in this genome):
(1) beta-D-Glucose 6-phosphate <=> D-Glucono-1,5-lactone 6-phosphate. beta-D-Glucose 6-phosphate + NADP+ <=> D-Glucono-1,5-lactone 6-phosphate + NADPH + H+ (R02736, EC 1.1.1.363, 1.1.1.49). Catalysed by glucose-6-phosphate 1-dehydrogenase: zwf (CFX0092_A0174). Alternatively: beta-D-Glucose 6-phosphate + NAD+ <=> D-Glucono-1,5-lactone 6-phosphate + NADH + H+ (R10907, EC 1.1.1.363). Catalysed by glucose-6-phosphate 1-dehydrogenase: zwf.
(2) D-Glucono-1,5-lactone 6-phosphate <=> 6-Phospho-D-gluconate. D-Glucono-1,5-lactone 6-phosphate + H2O <=> 6-Phospho-D-gluconate (R02035, EC 3.1.1.31). Catalysed by 6-phosphogluconolactonase: pgl (CFX0092_A1491).
(3) 6-Phospho-D-gluconate <=> D-Ribulose 5-phosphate. 6-Phospho-D-gluconate + NADP+ <=> D-Ribulose 5-phosphate + CO2 + NADPH + H+ (R01528, EC 1.1.1.44). Catalysed by 6-phosphogluconate dehydrogenase: gnd (CFX0092_A0219). Alternatively: 6-Phospho-D-gluconate + NAD+ <=> D-Ribulose 5-phosphate + CO2 + NADH + H+ (R10221, EC 1.1.1.343). Catalysed by 6-phosphogluconate dehydrogenase: gnd.
(4) D-Ribulose 5-phosphate <=> D-Xylulose 5-phosphate (R01529, EC 5.1.3.1). Catalysed by ribulose-phosphate 3-epimerase: rpe (CFX0092_B0337).
(5) From the product of step 3: D-Ribulose 5-phosphate <=> D-Ribose 5-phosphate. D-Ribose 5-phosphate <=> D-Ribulose 5-phosphate (R01056, EC 5.3.1.6). Catalysed by ribose 5-phosphate isomerase A: rpiA (CFX0092_A2234); ribose 5-phosphate isomerase B: CFX0092_A2153, CFX0092_B0773.
(6) D-Ribose 5-phosphate + D-Xylulose 5-phosphate <=> Sedoheptulose 7-phosphate + D-Glyceraldehyde 3-phosphate. Sedoheptulose 7-phosphate + D-Glyceraldehyde 3-phosphate <=> D-Ribose 5-phosphate + D-Xylulose 5-phosphate (R01641, EC 2.2.1.1). Catalysed by transketolase: tktB (CFX0092_A0921), CFX0092_A3357, CFX0092_A3358.
(7) Sedoheptulose 7-phosphate + D-Glyceraldehyde 3-phosphate <=> D-Erythrose 4-phosphate + D-Fructose 6-phosphate (R08575, EC 2.2.1.2). Catalysed by transaldolase: tal (CFX0092_A0922); transaldolase / glucose-6-phosphate isomerase: CFX0092_A3617.
(8) D-Erythrose 4-phosphate + D-Xylulose 5-phosphate <=> D-Fructose 6-phosphate + D-Glyceraldehyde 3-phosphate. D-Fructose 6-phosphate + D-Glyceraldehyde 3-phosphate <=> D-Erythrose 4-phosphate + D-Xylulose 5-phosphate (R01067, EC 2.2.1.1). Catalysed by transketolase: tktB, CFX0092_A3357, CFX0092_A3358.
(9) D-Fructose 6-phosphate <=> alpha-D-Glucose 6-phosphate. alpha-D-Glucose 6-phosphate <=> D-Fructose 6-phosphate (R13199, EC 5.3.1.9). Catalysed by transaldolase / glucose-6-phosphate isomerase: CFX0092_A3617.
(10) alpha-D-Glucose 6-phosphate <=> beta-D-Glucose 6-phosphate (R02739, EC 5.3.1.9). Catalysed by transaldolase / glucose-6-phosphate isomerase: CFX0092_A3617.

Valine/isoleucine biosynthesis, pyruvate => valine / 2-oxobutanoate => isoleucine (module M00019, complete in this genome):
(1) Pyruvate <=> (S)-2-Acetolactate. (S)-2-Acetolactate + CO2 <=> 2 Pyruvate (R00226, EC 2.2.1.6). Catalysed by acetolactate synthase I/II/III large subunit: ilvI (CFX0092_A0233); acetolactate synthase I/III small subunit: ilvH (CFX0092_A0232).
(2) (S)-2-Acetolactate <=> 3-Hydroxy-3-methyl-2-oxobutanoic acid (R05071, EC 1.1.1.86). Catalysed by ketol-acid reductoisomerase: ilvC (CFX0092_A0231).
(3) 3-Hydroxy-3-methyl-2-oxobutanoic acid => (R)-2,3-Dihydroxy-3-methylbutanoate. (R)-2,3-Dihydroxy-3-methylbutanoate + NADP+ <=> 3-Hydroxy-3-methyl-2-oxobutanoic acid + NADPH + H+ (R04440, EC 1.1.1.86). Catalysed by ketol-acid reductoisomerase: ilvC.
  Alternative to steps 2-3: (S)-2-Acetolactate => (R)-2,3-Dihydroxy-3-methylbutanoate. (R)-2,3-Dihydroxy-3-methylbutanoate + NADP+ <=> (S)-2-Acetolactate + NADPH + H+ (R04439, EC 1.1.1.86). Catalysed by ketol-acid reductoisomerase: ilvC.
(4) (R)-2,3-Dihydroxy-3-methylbutanoate <=> 3-Methyl-2-oxobutanoic acid. (R)-2,3-Dihydroxy-3-methylbutanoate <=> 3-Methyl-2-oxobutanoic acid + H2O (R04441, EC 4.2.1.9). Catalysed by dihydroxy-acid dehydratase: ilvD (CFX0092_A0222).
(5) 3-Methyl-2-oxobutanoic acid <=> L-Valine. L-Valine + 2-Oxoglutarate <=> 3-Methyl-2-oxobutanoic acid + L-Glutamate (R01214, EC 2.6.1.42). Catalysed by branched-chain amino acid aminotransferase: CFX0092_B0108, ilvE (CFX0092_B0462).
(6) New starting compound: 2-Oxobutanoate <=> (S)-2-Aceto-2-hydroxybutanoate. Pyruvate + 2-Oxobutanoate <=> (S)-2-Aceto-2-hydroxybutanoate + CO2 (R08648, EC 2.2.1.6). Catalysed by acetolactate synthase I/II/III large subunit: ilvI; acetolactate synthase I/III small subunit: ilvH.
(7) (S)-2-Aceto-2-hydroxybutanoate <=> (R)-3-Hydroxy-3-methyl-2-oxopentanoate (R05069, EC 1.1.1.86). Catalysed by ketol-acid reductoisomerase: ilvC.
(8) (R)-3-Hydroxy-3-methyl-2-oxopentanoate => (R)-2,3-Dihydroxy-3-methylpentanoate. (R)-2,3-Dihydroxy-3-methylpentanoate + NADP+ <=> (R)-3-Hydroxy-3-methyl-2-oxopentanoate + NADPH + H+ (R05068, EC 1.1.1.86). Catalysed by ketol-acid reductoisomerase: ilvC.
(9) (R)-2,3-Dihydroxy-3-methylpentanoate <=> (S)-3-Methyl-2-oxopentanoic acid. (R)-2,3-Dihydroxy-3-methylpentanoate <=> (S)-3-Methyl-2-oxopentanoic acid + H2O (R05070, EC 4.2.1.9). Catalysed by dihydroxy-acid dehydratase: ilvD.
(10) (S)-3-Methyl-2-oxopentanoic acid <=> L-Isoleucine. L-Isoleucine + 2-Oxoglutarate <=> (S)-3-Methyl-2-oxopentanoic acid + L-Glutamate (R02199, EC 2.6.1.42). Catalysed by branched-chain amino acid aminotransferase: CFX0092_B0108, ilvE.

Glycolysis (Embden-Meyerhof pathway), glucose => pyruvate (module M00001, complete in this genome):
(1) alpha-D-Glucose <=> alpha-D-Glucose 6-phosphate. ATP + alpha-D-Glucose <=> ADP + alpha-D-Glucose 6-phosphate (R01786, EC 2.7.1.2). Catalysed by glucokinase: glk (CFX0092_A1492); glucokinase: CFX0092_A2510, CFX0092_A2986. Alternatively: Polyphosphate + alpha-D-Glucose <=> Polyphosphate + alpha-D-Glucose 6-phosphate (R02189, EC 2.7.1.63). Catalysed by polyphosphate glucokinase: ppgK (CFX0092_A2639).
(2) alpha-D-Glucose 6-phosphate <=> D-Fructose 6-phosphate. Reaction R13199 (CFX0092_A3617), as in step 9 of module M00004.
(3) D-Fructose 6-phosphate <=> D-Fructose 1,6-bisphosphate. ATP + D-Fructose 6-phosphate <=> ADP + D-Fructose 1,6-bisphosphate (R00756, EC 2.7.1.11). Catalysed by 6-phosphofructokinase 1: pfkA (CFX0092_A0954), CFX0092_A1402; ATP-dependent phosphofructokinase / diphosphate-dependent phosphofructokinase: CFX0092_A0953.
(4) D-Fructose 1,6-bisphosphate <=> Glycerone phosphate + D-Glyceraldehyde 3-phosphate (R01068, EC 4.1.2.13). Catalysed by fructose-bisphosphate aldolase, class II: CFX0092_A1143, fba (CFX0092_B0547).
(5) Glycerone phosphate <=> D-Glyceraldehyde 3-phosphate. D-Glyceraldehyde 3-phosphate <=> Glycerone phosphate (R01015, EC 5.3.1.1). Catalysed by triosephosphate isomerase (TIM): tpiA (CFX0092_A1287).
(6) D-Glyceraldehyde 3-phosphate <=> 3-Phospho-D-glyceroyl phosphate. D-Glyceraldehyde 3-phosphate + Orthophosphate + NAD+ <=> 3-Phospho-D-glyceroyl phosphate + NADH + H+ (R01061, EC 1.2.1.12). Catalysed by glyceraldehyde 3-phosphate dehydrogenase (phosphorylating): gapA (CFX0092_A0738).
(7) 3-Phospho-D-glyceroyl phosphate <=> 3-Phospho-D-glycerate. ATP + 3-Phospho-D-glycerate <=> ADP + 3-Phospho-D-glyceroyl phosphate (R01512, EC 2.7.2.3). Catalysed by phosphoglycerate kinase: pgk (CFX0092_A1978).
(8) 3-Phospho-D-glycerate <=> 2-Phospho-D-glycerate. 2-Phospho-D-glycerate <=> 3-Phospho-D-glycerate (R01518, EC 5.4.2.11, 5.4.2.12). Catalysed by 2,3-bisphosphoglycerate-dependent phosphoglycerate mutase: CFX0092_A0580; 2,3-bisphosphoglycerate-independent phosphoglycerate mutase: gpmI (CFX0092_A0382), CFX0092_A3167; 2,3-bisphosphoglycerate-dependent phosphoglycerate mutase: CFX0092_A0546.
(9) 2-Phospho-D-glycerate <=> Phosphoenolpyruvate. 2-Phospho-D-glycerate <=> Phosphoenolpyruvate + H2O (R00658, EC 4.2.1.11). Catalysed by enolase 1/2/3: eno (CFX0092_A3638).
(10) Phosphoenolpyruvate <=> Pyruvate. ATP + Pyruvate <=> ADP + Phosphoenolpyruvate (R00200, EC 2.7.1.40). Catalysed by pyruvate kinase: pyk (CFX0092_A1850).

Leucine degradation, leucine => acetoacetate + acetyl-CoA (module M00036, complete in this genome):
(1) L-Leucine <=> 4-Methyl-2-oxopentanoate. L-Leucine + 2-Oxoglutarate <=> 4-Methyl-2-oxopentanoate + L-Glutamate (R01090, EC 2.6.1.42). Catalysed by branched-chain amino acid aminotransferase: CFX0092_B0108, ilvE.
(2) 4-Methyl-2-oxopentanoate + Enzyme N6-(lipoyl)lysine => [Dihydrolipoyllysine-residue (2-methylpropanoyl)transferase] S-(3-methylbutanoyl)dihydrolipoyllysine. 4-Methyl-2-oxopentanoate + Thiamin diphosphate <=> 3-Methyl-1-hydroxybutyl-ThPP + CO2 (R07601, EC 1.2.4.4). Catalysed by 2-oxoisovalerate dehydrogenase E1 component: CFX0092_A0646. Then: 3-Methyl-1-hydroxybutyl-ThPP + Enzyme N6-(lipoyl)lysine <=> [Dihydrolipoyllysine-residue (2-methylpropanoyl)transferase] S-(3-methylbutanoyl)dihydrolipoyllysine + Thiamin diphosphate (R07602, EC 1.2.4.4). Catalysed by 2-oxoisovalerate dehydrogenase E1 component: CFX0092_A0646.
(3) [Dihydrolipoyllysine-residue (2-methylpropanoyl)transferase] S-(3-methylbutanoyl)dihydrolipoyllysine <=> 3-Methylbutanoyl-CoA + Enzyme N6-(dihydrolipoyl)lysine. 3-Methylbutanoyl-CoA + Enzyme N6-(dihydrolipoyl)lysine <=> CoA + [Dihydrolipoyllysine-residue (2-methylpropanoyl)transferase] S-(3-methylbutanoyl)dihydrolipoyllysine (R04097, EC 2.3.1.168). Catalysed by 2-oxoisovalerate dehydrogenase E2 component (dihydrolipoyl transacylase): CFX0092_A3486.
(4) Enzyme N6-(dihydrolipoyl)lysine <=> Enzyme N6-(lipoyl)lysine. Reaction R07618 (lpd), as in step 6 of module M00009.
(5) From the product of step 3: 3-Methylbutanoyl-CoA <=> 3-Methylcrotonyl-CoA. 3-Methylbutanoyl-CoA + FAD <=> 3-Methylcrotonyl-CoA + FADH2 (R04095, EC 1.3.8.7). Catalysed by acyl-CoA dehydrogenase: CFX0092_A0394, CFX0092_A0395, CFX0092_A1261, CFX0092_A3243, mmgC.
(6) 3-Methylcrotonyl-CoA <=> 3-Methylglutaconyl-CoA. ATP + 3-Methylcrotonyl-CoA + HCO3- <=> ADP + Orthophosphate + 3-Methylglutaconyl-CoA (R04138, EC 6.4.1.4). Catalysed by 3-methylcrotonyl-CoA carboxylase alpha subunit: pycA (CFX0092_A2185); 3-methylcrotonyl-CoA carboxylase beta subunit: CFX0092_A0426, CFX0092_A2467.
(7) 3-Methylglutaconyl-CoA <=> (S)-3-Hydroxy-3-methylglutaryl-CoA. (S)-3-Hydroxy-3-methylglutaryl-CoA <=> 3-Methylglutaconyl-CoA + H2O (R02085, EC 4.2.1.18). Catalysed by methylglutaconyl-CoA hydratase: CFX0092_A1865.
(8) (S)-3-Hydroxy-3-methylglutaryl-CoA <=> Acetoacetate. (S)-3-Hydroxy-3-methylglutaryl-CoA <=> Acetyl-CoA + Acetoacetate (R01360, EC 4.1.3.4). Catalysed by hydroxymethylglutaryl-CoA lyase: mvaB (CFX0092_A0405).

Gluconeogenesis, oxaloacetate => fructose-6P (module M00003, complete in this genome):
(1) Oxaloacetate <=> Phosphoenolpyruvate. ATP + Oxaloacetate <=> ADP + Phosphoenolpyruvate + CO2 (R00341, EC 4.1.1.49). Catalysed by phosphoenolpyruvate carboxykinase (ATP): pckA (CFX0092_A0091).
(2) Phosphoenolpyruvate <=> 2-Phospho-D-glycerate. Reaction R00658 (eno), as in step 9 of module M00001.
(3) 2-Phospho-D-glycerate <=> 3-Phospho-D-glycerate. Reaction R01518 (CFX0092_A0580, gpmI, CFX0092_A3167, CFX0092_A0546), as in step 8 of module M00001.
(4) 3-Phospho-D-glycerate <=> 3-Phospho-D-glyceroyl phosphate. Reaction R01512 (pgk), as in step 7 of module M00001.
(5) 3-Phospho-D-glyceroyl phosphate <=> D-Glyceraldehyde 3-phosphate. Reaction R01061 (gapA), as in step 6 of module M00001.
(6) D-Glyceraldehyde 3-phosphate <=> Glycerone phosphate. Reaction R01015 (tpiA), as in step 5 of module M00001.
(7) Glycerone phosphate + D-Glyceraldehyde 3-phosphate <=> D-Fructose 1,6-bisphosphate. Reaction R01068 (CFX0092_A1143, fba), as in step 4 of module M00001.
(8) D-Fructose 1,6-bisphosphate <=> D-Fructose 6-phosphate. D-Fructose 1,6-bisphosphate + H2O <=> D-Fructose 6-phosphate + Orthophosphate (R00762, EC 3.1.3.11). Catalysed by fructose-1,6-bisphosphatase II: glpX (CFX0092_A0734), glpX (CFX0092_B0338); fructose-1,6-bisphosphatase I: fbp (CFX0092_A1131).

Shikimate pathway, phosphoenolpyruvate + erythrose-4P => chorismate (module M00022, complete in this genome):
(1) Phosphoenolpyruvate + D-Erythrose 4-phosphate <=> 2-Dehydro-3-deoxy-D-arabino-heptonate 7-phosphate. Phosphoenolpyruvate + D-Erythrose 4-phosphate + H2O <=> 2-Dehydro-3-deoxy-D-arabino-heptonate 7-phosphate + Orthophosphate (R01826, EC 2.5.1.54). Catalysed by 3-deoxy-7-phosphoheptulonate synthase: aroF (CFX0092_A0211).
(2) 2-Dehydro-3-deoxy-D-arabino-heptonate 7-phosphate <=> 3-Dehydroquinate. 2-Dehydro-3-deoxy-D-arabino-heptonate 7-phosphate <=> 3-Dehydroquinate + Orthophosphate (R03083, EC 4.2.3.4). Catalysed by shikimate kinase / 3-dehydroquinate synthase: aroK_aroB (CFX0092_A1950).
(3) 3-Dehydroquinate <=> 3-Dehydroshikimate. 3-Dehydroquinate <=> 3-Dehydroshikimate + H2O (R03084, EC 4.2.1.10). Catalysed by 3-dehydroquinate dehydratase II: aroQ (CFX0092_A1951).
(4) 3-Dehydroshikimate <=> Shikimate. Shikimate + NADP+ <=> 3-Dehydroshikimate + NADPH + H+ (R02413, EC 1.1.1.25). Catalysed by shikimate dehydrogenase: aroE (CFX0092_A2769).
(5) Shikimate <=> Shikimate 3-phosphate. ATP + Shikimate <=> ADP + Shikimate 3-phosphate (R02412, EC 2.7.1.71). Catalysed by shikimate kinase / 3-dehydroquinate synthase: aroK_aroB.
(6) Shikimate 3-phosphate <=> 5-O-(1-Carboxyvinyl)-3-phosphoshikimate. Phosphoenolpyruvate + Shikimate 3-phosphate <=> Orthophosphate + 5-O-(1-Carboxyvinyl)-3-phosphoshikimate (R03460, EC 2.5.1.19). Catalysed by 3-phosphoshikimate 1-carboxyvinyltransferase: aroA (CFX0092_A0938).
(7) 5-O-(1-Carboxyvinyl)-3-phosphoshikimate <=> Chorismate. 5-O-(1-Carboxyvinyl)-3-phosphoshikimate <=> Chorismate + Orthophosphate (R01714, EC 4.2.3.5). Catalysed by chorismate synthase: aroC (CFX0092_B0510).

Tryptophan biosynthesis, chorismate => tryptophan (module M00023, complete in this genome):
(1) Chorismate <=> Anthranilate. Chorismate + Ammonia <=> Anthranilate + Pyruvate + H2O (R00985, EC 4.1.3.27). Catalysed by anthranilate synthase component I: trpE (CFX0092_A1927); anthranilate synthase component II: pabA (CFX0092_A1930). Alternatively: Chorismate + L-Glutamine <=> Anthranilate + Pyruvate + L-Glutamate (R00986, EC 4.1.3.27). Catalysed by anthranilate synthase component I: trpE; anthranilate synthase component II: pabA.
(2) Anthranilate <=> N-(5-Phospho-D-ribosyl)anthranilate. N-(5-Phospho-D-ribosyl)anthranilate + Diphosphate <=> Anthranilate + 5-Phospho-alpha-D-ribose 1-diphosphate (R01073, EC 2.4.2.18). Catalysed by anthranilate phosphoribosyltransferase: trpD (CFX0092_A1693).
(3) N-(5-Phospho-D-ribosyl)anthranilate <=> 1-(2-Carboxyphenylamino)-1-deoxy-D-ribulose 5-phosphate (R03509, EC 5.3.1.24). Catalysed by phosphoribosylanthranilate isomerase: trpF (CFX0092_A0439).
(4) 1-(2-Carboxyphenylamino)-1-deoxy-D-ribulose 5-phosphate <=> Indoleglycerol phosphate. 1-(2-Carboxyphenylamino)-1-deoxy-D-ribulose 5-phosphate <=> Indoleglycerol phosphate + CO2 + H2O (R03508, EC 4.1.1.48). Catalysed by indole-3-glycerol phosphate synthase: trpC (CFX0092_A1695).
(5) Indoleglycerol phosphate <=> L-Tryptophan. L-Serine + Indoleglycerol phosphate <=> L-Tryptophan + D-Glyceraldehyde 3-phosphate + H2O (R02722, EC 4.2.1.20). Catalysed by tryptophan synthase alpha chain: trpA (CFX0092_A3090); tryptophan synthase beta chain: trpB (CFX0092_A3644); tryptophan synthase beta chain: trpB (CFX0092_A1926).

Glyoxylate cycle (module M00012, complete in this genome):
(1) Acetyl-CoA + Oxaloacetate <=> Citrate. Reaction R00351 (citZ), as in step 1 of module M00009.
(2) Citrate <=> cis-Aconitate. Reaction R01325 (acnA), as in step 2 of module M00009.
(3) cis-Aconitate <=> Isocitrate. Reaction R01900 (acnA), as in step 2 of module M00009.
(4) Isocitrate <=> Glyoxylate. Isocitrate <=> Succinate + Glyoxylate (R00479, EC 4.1.3.1). Catalysed by isocitrate/methylisocitrate lyase: aceA (CFX0092_A2024).
(5) Acetyl-CoA + Glyoxylate <=> (S)-Malate. (S)-Malate + CoA <=> Acetyl-CoA + H2O + Glyoxylate (R00472, EC 2.3.3.9). Catalysed by malate synthase: aceB (CFX0092_A2023).
(6) (S)-Malate <=> Oxaloacetate. Reaction R00342 (mdh), as in step 10 of module M00009.

Threonine biosynthesis, aspartate => homoserine => threonine (module M00018, complete in this genome):
(1) L-Aspartate <=> 4-Phospho-L-aspartate. ATP + L-Aspartate <=> ADP + 4-Phospho-L-aspartate (R00480, EC 2.7.2.4). Catalysed by bifunctional aspartokinase / homoserine dehydrogenase 1: CFX0092_A1139.
(2) 4-Phospho-L-aspartate <=> L-Aspartate 4-semialdehyde. L-Aspartate 4-semialdehyde + Orthophosphate + NADP+ <=> 4-Phospho-L-aspartate + NADPH + H+ (R02291, EC 1.2.1.11). Catalysed by aspartate-semialdehyde dehydrogenase: asd (CFX0092_A2882).
(3) L-Aspartate 4-semialdehyde <=> L-Homoserine. L-Homoserine + NAD+ <=> L-Aspartate 4-semialdehyde + NADH + H+ (R01773, EC 1.1.1.3). Catalysed by homoserine dehydrogenase: hom (CFX0092_A1859); bifunctional aspartokinase / homoserine dehydrogenase 1: CFX0092_A1139. Alternatively: L-Homoserine + NADP+ <=> L-Aspartate 4-semialdehyde + NADPH + H+ (R01775, EC 1.1.1.3). Catalysed by homoserine dehydrogenase: hom; bifunctional aspartokinase / homoserine dehydrogenase 1: CFX0092_A1139.
(4) L-Homoserine <=> O-Phospho-L-homoserine. ATP + L-Homoserine <=> ADP + O-Phospho-L-homoserine (R01771, EC 2.7.1.39). Catalysed by homoserine kinase: thrB (CFX0092_A0241).
(5) O-Phospho-L-homoserine <=> L-Threonine. O-Phospho-L-homoserine + H2O <=> L-Threonine + Orthophosphate (R01466, EC 4.2.3.1). Catalysed by threonine synthase: CFX0092_A0812, CFX0092_A1366, thrC (CFX0092_A2158).

Lycopene biosynthesis, geranylgeranyl-PP => lycopene (module M00097, complete in this genome):
(1) Geranylgeranyl diphosphate <=> Prephytoene diphosphate. 2 Geranylgeranyl diphosphate <=> Diphosphate + Prephytoene diphosphate (R02065, EC 2.5.1.32). Catalysed by 15-cis-phytoene synthase: crtB (CFX0092_A1030).
(2) Prephytoene diphosphate <=> 15-cis-Phytoene. Prephytoene diphosphate <=> Diphosphate + 15-cis-Phytoene (R04218, EC 2.5.1.32). Catalysed by 15-cis-phytoene synthase: crtB.
(3) 15-cis-Phytoene <=> 15,9'-dicis-Phytofluene. Reaction R09653. No gene is listed for this step.
(4) 15,9'-dicis-Phytofluene <=> 9,15,9'-tricis-zeta-Carotene. Reaction R09654. No gene is listed for this step.
(5) 9,15,9'-tricis-zeta-Carotene <=> 9,9'-dicis-zeta-Carotene. Reaction R09655. No gene is listed for this step.
(6) 9,9'-dicis-zeta-Carotene <=> 7,9,9'-tricis-Neurosporene. Reaction R09656. No gene is listed for this step.
(7) 7,9,9'-tricis-Neurosporene <=> 7,9,7',9'-tetracis-Lycopene. Reaction R09658. No gene is listed for this step.
(8) 7,9,7',9'-tetracis-Lycopene <=> Lycopene. Reaction R07512. No gene is listed for this step.
